Retinol metabolism in Rhodothermus marinus SG0.5JP17-172
Subsystem of Path2Models BMID000000140808, a genome-scale metabolic model of Rhodothermus marinus SG0.5JP17-172. It holds 3 reactions and 2 genes.
The model assigns no subsystems; reactions are grouped by the KEGG pathway of their KEGG reaction, so a group may be only a fragment of its pathway. Arrows are two-way because the pipeline did not curate directions.

- H(+) + NADH(2-) + retinal ⇌ all-trans-retinol + NAD(+) in the intracellular. retinol:NAD+ oxidoreductase (EC 1.1.1.1, 1.1.1.105), encoded by Rhom172_0119.
- H(+) + retinal + NADPH ⇌ all-trans-retinol + NADP(+) in the intracellular. retinol: NADP+ oxidoreductase (EC 1.1.1.-, 1.1.1.105, 1.1.1.300), encoded by Rhom172_0119.
- H2O + all-trans-retinyl palmitate ⇌ H(+) + palmitate + all-trans-retinol in the intracellular. retinyl-palmitate palmitohydrolase (EC 3.1.1.-, 3.1.1.1, 3.1.1.13, 3.1.1.21, 3.1.1.3, 3.1.1.64), encoded by MetaCyc_GJAN_2713_MONOMER.